Carbon metabolism - Verticillium alfalfae
KEGG pathway val01200
Organism: Verticillium alfalfae (Eukaryotes > Fungi > Ascomycetes > Sordariomycetes)
Derived from the reference map by orthology, which does not show that the pathway is active here.
Class: Pathway map

Carbon metabolism is the most basic aspect of life. This map presents an overall view of central carbon metabolism, where the number of carbons is shown for each compound denoted by a circle, excluding a cofactor (CoA, CoM, THF, or THMPT) that is replaced by an asterisk. The map contains carbon utilization pathways of glycolysis (map00010), pentose phosphate pathway (map00030), and citrate cycle (map00020), and six known carbon fixation pathways (map00710 and map00720) as well as some pathways of methane metabolism (map00680). The six carbon fixation pathways are: (1) reductive pentose phosphate cycle (Calvin cycle) in plants and cyanobacteria that perform oxygenic photosynthesis, (2) reductive citrate cycle in photosynthetic green sulfur bacteria and some chemolithoautotrophs, (3) 3-hydroxypropionate bi-cycle in photosynthetic green nonsulfur bacteria, two variants of 4-hydroxybutyrate pathways in Crenarchaeota called (4) hydroxypropionate-hydroxybutyrate cycle and (5) dicarboxylate-hydroxybutyrate cycle, and (6) reductive acetyl-CoA pathway in methanogenic bacteria.

Pentose phosphate pathway (Pentose phosphate cycle) (module M00004, complete in this genome):
Step 1: beta-D-Glucose 6-phosphate => D-Glucono-1,5-lactone 6-phosphate. beta-D-Glucose 6-phosphate + NADP+ <=> D-Glucono-1,5-lactone 6-phosphate + NADPH + H+ (R02736, EC 1.1.1.363, 1.1.1.49). Catalysed by glucose-6-phosphate 1-dehydrogenase: VDBG_04947. Alternatively: beta-D-Glucose 6-phosphate + NAD+ <=> D-Glucono-1,5-lactone 6-phosphate + NADH + H+ (R10907, EC 1.1.1.363). Catalysed by glucose-6-phosphate 1-dehydrogenase: VDBG_04947.
Step 2: D-Glucono-1,5-lactone 6-phosphate => 6-Phospho-D-gluconate. D-Glucono-1,5-lactone 6-phosphate + H2O <=> 6-Phospho-D-gluconate (R02035, EC 3.1.1.31). Catalysed by 6-phosphogluconolactonase: VDBG_08853.
Step 3: 6-Phospho-D-gluconate => D-Ribulose 5-phosphate. 6-Phospho-D-gluconate + NADP+ <=> D-Ribulose 5-phosphate + CO2 + NADPH + H+ (R01528, EC 1.1.1.44). Catalysed by 6-phosphogluconate dehydrogenase: VDBG_04873. Alternatively: 6-Phospho-D-gluconate + NAD+ <=> D-Ribulose 5-phosphate + CO2 + NADH + H+ (R10221, EC 1.1.1.343). Catalysed by 6-phosphogluconate dehydrogenase: VDBG_04873.
Step 4: D-Ribulose 5-phosphate <=> D-Xylulose 5-phosphate (R01529, EC 5.1.3.1). Catalysed by ribulose-phosphate 3-epimerase: VDBG_04444.
Step 5: From the product of step 3: D-Ribulose 5-phosphate <=> D-Ribose 5-phosphate. D-Ribose 5-phosphate <=> D-Ribulose 5-phosphate (R01056, EC 5.3.1.6). Catalysed by ribose 5-phosphate isomerase A: VDBG_08401; ribose 5-phosphate isomerase B: VDBG_07609.
Step 6: D-Ribose 5-phosphate + D-Xylulose 5-phosphate <=> Sedoheptulose 7-phosphate + D-Glyceraldehyde 3-phosphate. Sedoheptulose 7-phosphate + D-Glyceraldehyde 3-phosphate <=> D-Ribose 5-phosphate + D-Xylulose 5-phosphate (R01641, EC 2.2.1.1). Catalysed by transketolase: VDBG_00638.
Step 7: Sedoheptulose 7-phosphate + D-Glyceraldehyde 3-phosphate <=> D-Erythrose 4-phosphate + D-Fructose 6-phosphate (R08575, EC 2.2.1.2). Catalysed by transaldolase: VDBG_02160, VDBG_04980.
Step 8: D-Erythrose 4-phosphate + D-Xylulose 5-phosphate <=> D-Fructose 6-phosphate + D-Glyceraldehyde 3-phosphate. D-Fructose 6-phosphate + D-Glyceraldehyde 3-phosphate <=> D-Erythrose 4-phosphate + D-Xylulose 5-phosphate (R01067, EC 2.2.1.1). Catalysed by transketolase: VDBG_00638.
Step 9: D-Fructose 6-phosphate <=> alpha-D-Glucose 6-phosphate. alpha-D-Glucose 6-phosphate <=> D-Fructose 6-phosphate (R13199, EC 5.3.1.9). Catalysed by glucose-6-phosphate isomerase: VDBG_01174.
Step 10: alpha-D-Glucose 6-phosphate <=> beta-D-Glucose 6-phosphate (R02739, EC 5.3.1.9). Catalysed by glucose-6-phosphate isomerase: VDBG_01174.

Glycolysis (Embden-Meyerhof pathway), glucose => pyruvate (module M00001, complete in this genome):
Step 1: alpha-D-Glucose => alpha-D-Glucose 6-phosphate. ATP + alpha-D-Glucose <=> ADP + alpha-D-Glucose 6-phosphate (R01786, EC 2.7.1.1). Catalysed by hexokinase: VDBG_01639, VDBG_04542, VDBG_08000, VDBG_09876.
Step 2: alpha-D-Glucose 6-phosphate <=> D-Fructose 6-phosphate. Reaction R13199 (VDBG_01174), as in step 9 of module M00004.
Step 3: D-Fructose 6-phosphate => D-Fructose 1,6-bisphosphate. ATP + D-Fructose 6-phosphate <=> ADP + D-Fructose 1,6-bisphosphate (R00756, EC 2.7.1.11). Catalysed by 6-phosphofructokinase 1: VDBG_01664.
Step 4: D-Fructose 1,6-bisphosphate <=> Glycerone phosphate + D-Glyceraldehyde 3-phosphate (R01068, EC 4.1.2.13). Catalysed by fructose-bisphosphate aldolase, class II: VDBG_05624, VDBG_09270.
Step 5: Glycerone phosphate <=> D-Glyceraldehyde 3-phosphate. D-Glyceraldehyde 3-phosphate <=> Glycerone phosphate (R01015, EC 5.3.1.1). Catalysed by triosephosphate isomerase (TIM): VDBG_06828, VDBG_07611.
Step 6: D-Glyceraldehyde 3-phosphate <=> 3-Phospho-D-glyceroyl phosphate. D-Glyceraldehyde 3-phosphate + Orthophosphate + NAD+ <=> 3-Phospho-D-glyceroyl phosphate + NADH + H+ (R01061, EC 1.2.1.12). Catalysed by glyceraldehyde 3-phosphate dehydrogenase (phosphorylating): VDBG_05192.
Step 7: 3-Phospho-D-glyceroyl phosphate <=> 3-Phospho-D-glycerate. ATP + 3-Phospho-D-glycerate <=> ADP + 3-Phospho-D-glyceroyl phosphate (R01512, EC 2.7.2.3). Catalysed by phosphoglycerate kinase: VDBG_01442.
Step 8: 3-Phospho-D-glycerate <=> 2-Phospho-D-glycerate. 2-Phospho-D-glycerate <=> 3-Phospho-D-glycerate (R01518, EC 5.4.2.12). Catalysed by 2,3-bisphosphoglycerate-independent phosphoglycerate mutase: VDBG_03622.
Step 9: 2-Phospho-D-glycerate <=> Phosphoenolpyruvate. 2-Phospho-D-glycerate <=> Phosphoenolpyruvate + H2O (R00658, EC 4.2.1.11). Catalysed by enolase 1/2/3: VDBG_05867.
Step 10: Phosphoenolpyruvate => Pyruvate. ATP + Pyruvate <=> ADP + Phosphoenolpyruvate (R00200, EC 2.7.1.40). Catalysed by pyruvate kinase: VDBG_03977.

Formaldehyde assimilation, xylulose monophosphate pathway (module M00344, complete in this genome):
Step 1: Formaldehyde => Glycerone. D-Xylulose 5-phosphate + Formaldehyde <=> D-Glyceraldehyde 3-phosphate + Glycerone (R01440, EC 2.2.1.3). Catalysed by dihydroxyacetone synthase: VDBG_01162.
Step 2: Glycerone => Glycerone phosphate. ATP + Glycerone <=> ADP + Glycerone phosphate (R01011, EC 2.7.1.29). Catalysed by triose/dihydroxyacetone kinase / FAD-AMP lyase (cyclizing): VDBG_07518, VDBG_07610, VDBG_07776.
Step 3: Glycerone phosphate <=> D-Fructose 1,6-bisphosphate. Reaction R01068 (VDBG_05624, VDBG_09270), as in step 4 of module M00001.
Step 4: D-Fructose 1,6-bisphosphate => D-Fructose 6-phosphate. D-Fructose 1,6-bisphosphate + H2O <=> D-Fructose 6-phosphate + Orthophosphate (R00762, EC 3.1.3.11). Catalysed by fructose-1,6-bisphosphatase I: VDBG_08209.

Citrate cycle, first carbon oxidation, oxaloacetate => 2-oxoglutarate (module M00010, complete in this genome):
Step 1: Oxaloacetate + Acetyl-CoA <=> Citrate. Citrate + CoA <=> Acetyl-CoA + H2O + Oxaloacetate (R00351, EC 2.3.3.1). Catalysed by citrate synthase: VDBG_03035.
Step 2: Citrate => Isocitrate. Citrate <=> cis-Aconitate + H2O (R01325, EC 4.2.1.3). Catalysed by aconitate hydratase: VDBG_07434, VDBG_07685. Then: Isocitrate <=> cis-Aconitate + H2O (R01900, EC 4.2.1.3). Catalysed by aconitate hydratase: VDBG_07434, VDBG_07685. Alternatively: Citrate <=> Isocitrate (R01324, EC 4.2.1.3). Catalysed by aconitate hydratase: VDBG_07434, VDBG_07685.
Step 3: Isocitrate => 2-Oxoglutarate. Isocitrate + NADP+ <=> Oxalosuccinate + NADPH + H+ (R01899, EC 1.1.1.42). Catalysed by isocitrate dehydrogenase: VDBG_00491. Then: Oxalosuccinate <=> 2-Oxoglutarate + CO2 (R00268, EC 1.1.1.42). Catalysed by isocitrate dehydrogenase: VDBG_00491. Alternatively: Isocitrate + NADP+ <=> 2-Oxoglutarate + CO2 + NADPH + H+ (R00267, EC 1.1.1.42). Catalysed by isocitrate dehydrogenase: VDBG_00491. Alternatively: Isocitrate + NAD+ <=> 2-Oxoglutarate + CO2 + NADH + H+ (R00709, EC 1.1.1.41). Catalysed by isocitrate dehydrogenase (NAD+): VDBG_00840, VDBG_02401.

Glyoxylate cycle (module M00012, complete in this genome):
Step 1: Acetyl-CoA + Oxaloacetate <=> Citrate. Reaction R00351 (VDBG_03035), as in step 1 of module M00010.
Step 2: Citrate => cis-Aconitate. Reaction R01325 (VDBG_07434, VDBG_07685), as in step 2 of module M00010.
Step 3: cis-Aconitate => Isocitrate. Reaction R01900 (VDBG_07434, VDBG_07685), as in step 2 of module M00010.
Step 4: Isocitrate => Glyoxylate. Isocitrate <=> Succinate + Glyoxylate (R00479, EC 4.1.3.1). Catalysed by isocitrate/methylisocitrate lyase: VDBG_00323, VDBG_02299.
Step 5: Acetyl-CoA + Glyoxylate <=> (S)-Malate. (S)-Malate + CoA <=> Acetyl-CoA + H2O + Glyoxylate (R00472, EC 2.3.3.9). Catalysed by malate synthase: VDBG_01777.
Step 6: (S)-Malate <=> Oxaloacetate. (S)-Malate + NAD+ <=> Oxaloacetate + NADH + H+ (R00342, EC 1.1.1.37). Catalysed by malate dehydrogenase: VDBG_08589, VDBG_08654.

Glycine cleavage system (module M00621, complete in this genome):
Step 1: Glycine + Lipoylprotein <=> [Protein]-S8-aminomethyldihydrolipoyllysine + CO2 (R03425, EC 1.4.4.2). Catalysed by glycine cleavage system P protein (glycine dehydrogenase): VDBG_02257.
Step 2: [Protein]-S8-aminomethyldihydrolipoyllysine + Tetrahydrofolate <=> Dihydrolipoylprotein + 5,10-Methylenetetrahydrofolate + Ammonia (R04125, EC 2.1.2.10). Catalysed by glycine cleavage system T protein (aminomethyltransferase): VDBG_04426.
Step 3: Dihydrolipoylprotein => Lipoylprotein. Dihydrolipoylprotein + NAD+ <=> Lipoylprotein + NADH + H+ (R03815, EC 1.8.1.4). Catalysed by dihydrolipoyl dehydrogenase: VDBG_09693.
Step 4: From the substrate of step 2: Glycine + Tetrahydrofolate => Ammonia + 5,10-Methylenetetrahydrofolate. Glycine + Tetrahydrofolate + NAD+ <=> 5,10-Methylenetetrahydrofolate + Ammonia + CO2 + NADH + H+ (R01221, EC 1.4.1.27). Catalysed by glycine cleavage system P protein (glycine dehydrogenase): VDBG_02257; dihydrolipoyl dehydrogenase: VDBG_09693; glycine cleavage system T protein (aminomethyltransferase): VDBG_04426; glycine cleavage system H protein: VDBG_06526.

Serine biosynthesis, glycerate-3P => serine (module M00020, complete in this genome):
Step 1: 3-Phospho-D-glycerate => 3-Phosphonooxypyruvate. 3-Phospho-D-glycerate + NAD+ <=> 3-Phosphonooxypyruvate + NADH + H+ (R01513, EC 1.1.1.95). Catalysed by D-3-phosphoglycerate dehydrogenase / 2-oxoglutarate reductase: VDBG_00015, VDBG_08100.
Step 2: 3-Phosphonooxypyruvate => O-Phospho-L-serine. O-Phospho-L-serine + 2-Oxoglutarate <=> 3-Phosphonooxypyruvate + L-Glutamate (R04173, EC 2.6.1.52). Catalysed by phosphoserine aminotransferase: VDBG_00093.
Step 3: O-Phospho-L-serine => L-Serine. O-Phospho-L-serine + H2O <=> L-Serine + Orthophosphate (R00582, EC 3.1.3.3). Catalysed by phosphoserine phosphatase: VDBG_06462.

Reductive pentose phosphate cycle (Calvin cycle) (module M00165, partly present):
Step 1: CO2 + D-Ribulose 1,5-bisphosphate => 3-Phospho-D-glycerate. Reaction R00024. No gene is listed for this step.
Step 2: 3-Phospho-D-glycerate <=> 3-Phospho-D-glyceroyl phosphate. Reaction R01512 (VDBG_01442), as in step 7 of module M00001.
Step 3: 3-Phospho-D-glyceroyl phosphate <=> D-Glyceraldehyde 3-phosphate. Reaction R01061 (VDBG_05192), as in step 6 of module M00001.
Step 4: D-Glyceraldehyde 3-phosphate <=> Glycerone phosphate. Reaction R01015 (VDBG_06828, VDBG_07611), as in step 5 of module M00001.
Step 5: D-Glyceraldehyde 3-phosphate + Glycerone phosphate <=> D-Fructose 1,6-bisphosphate. Reaction R01068 (VDBG_05624, VDBG_09270), as in step 4 of module M00001.
Step 6: D-Fructose 1,6-bisphosphate => D-Fructose 6-phosphate. Reaction R00762 (VDBG_08209), as in step 4 of module M00344.
Step 7: D-Fructose 6-phosphate + D-Glyceraldehyde 3-phosphate <=> D-Erythrose 4-phosphate + D-Xylulose 5-phosphate. Reaction R01067 (VDBG_00638), as in step 8 of module M00004.
Step 8: D-Erythrose 4-phosphate + Glycerone phosphate => Sedoheptulose 1,7-bisphosphate. Sedoheptulose 1,7-bisphosphate <=> Glycerone phosphate + D-Erythrose 4-phosphate (R01829, EC 4.1.2.13). Catalysed by fructose-bisphosphate aldolase, class II: VDBG_05624, VDBG_09270.
Step 9: From the product of step 7: D-Erythrose 4-phosphate + D-Fructose 6-phosphate <=> Sedoheptulose 7-phosphate + D-Glyceraldehyde 3-phosphate. Reaction R08575 (VDBG_02160, VDBG_04980), as in step 7 of module M00004.
Step 10: From the product of step 8: Sedoheptulose 1,7-bisphosphate => Sedoheptulose 7-phosphate. Sedoheptulose 1,7-bisphosphate + H2O <=> Sedoheptulose 7-phosphate + Orthophosphate (R01845, EC 3.1.3.37). Catalysed by sedoheptulose-bisphosphatase: VDBG_07344.
Step 11: Sedoheptulose 7-phosphate + D-Glyceraldehyde 3-phosphate <=> D-Ribose 5-phosphate + D-Xylulose 5-phosphate. Reaction R01641 (VDBG_00638), as in step 6 of module M00004.
Step 12: D-Ribose 5-phosphate <=> D-Ribulose 5-phosphate. Reaction R01056 (VDBG_08401, VDBG_07609), as in step 5 of module M00004.
Step 13: From the product of step 11: D-Xylulose 5-phosphate <=> D-Ribulose 5-phosphate. Reaction R01529 (VDBG_04444), as in step 4 of module M00004.
Step 14: D-Ribulose 5-phosphate => D-Ribulose 1,5-bisphosphate. Reaction R01523. No gene is listed for this step.

Citrate cycle (TCA cycle, Krebs cycle) (module M00009, partly present):
Step 1: Acetyl-CoA + Oxaloacetate <=> Citrate. Reaction R00351 (VDBG_03035), as in step 1 of module M00010.
Step 2: Citrate => Isocitrate. Reaction R01325 (VDBG_07434, VDBG_07685), as in step 2 of module M00010. Then: Reaction R01900 (VDBG_07434, VDBG_07685), as in step 2 of module M00010. Alternatively: Reaction R01324 (VDBG_07434, VDBG_07685), as in step 2 of module M00010.
Step 3: Isocitrate => 2-Oxoglutarate. Reaction R01899 (VDBG_00491), as in step 3 of module M00010. Then: Reaction R00268 (VDBG_00491), as in step 3 of module M00010. Alternatively: Reaction R00267 (VDBG_00491), as in step 3 of module M00010. Alternatively: Reaction R00709 (VDBG_00840, VDBG_02401), as in step 3 of module M00010.
Step 4: 2-Oxoglutarate + Enzyme N6-(lipoyl)lysine => [Dihydrolipoyllysine-residue succinyltransferase] S-succinyldihydrolipoyllysine. 2-Oxoglutarate + Thiamin diphosphate <=> 3-Carboxy-1-hydroxypropyl-ThPP + CO2 (R00621, EC 1.2.4.2). Catalysed by 2-oxoglutarate dehydrogenase E1 component: VDBG_03409. Then: 3-Carboxy-1-hydroxypropyl-ThPP + Enzyme N6-(lipoyl)lysine <=> [Dihydrolipoyllysine-residue succinyltransferase] S-succinyldihydrolipoyllysine + Thiamin diphosphate (R03316, EC 1.2.4.2). Catalysed by 2-oxoglutarate dehydrogenase E1 component: VDBG_03409. Alternatively: 2-Oxoglutarate + Enzyme N6-(lipoyl)lysine <=> [Dihydrolipoyllysine-residue succinyltransferase] S-succinyldihydrolipoyllysine + CO2 (R01700, EC 1.2.4.2). Catalysed by 2-oxoglutarate dehydrogenase E1 component: VDBG_03409.
Step 5: [Dihydrolipoyllysine-residue succinyltransferase] S-succinyldihydrolipoyllysine => Succinyl-CoA + Enzyme N6-(dihydrolipoyl)lysine. Reaction R02570. No gene is listed for this step.
Step 6: Enzyme N6-(dihydrolipoyl)lysine => Enzyme N6-(lipoyl)lysine. Enzyme N6-(dihydrolipoyl)lysine + NAD+ <=> Enzyme N6-(lipoyl)lysine + NADH + H+ (R07618, EC 1.8.1.4). Catalysed by dihydrolipoyl dehydrogenase: VDBG_09693.
Step 7: Succinyl-CoA <=> Succinate. GTP + Succinate + CoA <=> GDP + Orthophosphate + Succinyl-CoA (R00432, EC 6.2.1.4). Catalysed by succinyl-CoA synthetase alpha subunit: VDBG_09517; succinyl-CoA synthetase beta subunit: VDBG_05569. Alternatively: ITP + Succinate + CoA <=> IDP + Orthophosphate + Succinyl-CoA (R00727, EC 6.2.1.4). Catalysed by succinyl-CoA synthetase alpha subunit: VDBG_09517; succinyl-CoA synthetase beta subunit: VDBG_05569.
Step 8: Succinate <=> Fumarate. Quinone + Succinate <=> Hydroquinone + Fumarate (R02164, EC 1.3.5.1). Catalysed by succinate dehydrogenase (ubiquinone) flavoprotein subunit: VDBG_04666; succinate dehydrogenase (ubiquinone) iron-sulfur subunit: VDBG_04895; succinate dehydrogenase (ubiquinone) cytochrome b560 subunit: VDBG_07592; succinate dehydrogenase (ubiquinone) membrane anchor subunit: VDBG_03683.
Step 9: Fumarate <=> (S)-Malate. (S)-Malate <=> Fumarate + H2O (R01082, EC 4.2.1.2). Catalysed by fumarate hydratase, class II: VDBG_02271.
Step 10: (S)-Malate <=> Oxaloacetate. Reaction R00342 (VDBG_08589, VDBG_08654), as in step 6 of module M00012.

Photorespiration (module M00532, partly present):
Step 1: D-Ribulose 1,5-bisphosphate => 2-Phosphoglycolate + 3-Phospho-D-glycerate. Reaction R03140. No gene is listed for this step.
Step 2: 2-Phosphoglycolate => Glycolate. Reaction R01334. No gene is listed for this step.
Step 3: Glycolate + Oxygen => Glyoxylate + Hydrogen peroxide. Reaction R00475. No gene is listed for this step.
Step 4: Hydrogen peroxide => Oxygen. 2 Hydrogen peroxide <=> Oxygen + 2 H2O (R00009, EC 1.11.1.6). Catalysed by catalase: VDBG_02745, VDBG_08913, VDBG_09604.
Step 5: From the product of step 3: Glyoxylate + L-Glutamate => 2-Oxoglutarate + Glycine. Glycine + 2-Oxoglutarate <=> Glyoxylate + L-Glutamate (R00372, EC 2.6.1.44). Catalysed by alanine-glyoxylate transaminase / serine-glyoxylate transaminase / serine-pyruvate transaminase: VDBG_03393.
Alternative to step 5: Glyoxylate => Glycine. L-Alanine + Glyoxylate <=> Pyruvate + Glycine (R00369, EC 2.6.1.44). Catalysed by alanine-glyoxylate transaminase / serine-glyoxylate transaminase / serine-pyruvate transaminase: VDBG_03393.
Step 6: Glycine => L-Serine. 5,10-Methylenetetrahydrofolate + Glycine + H2O <=> Tetrahydrofolate + L-Serine (R00945, EC 2.1.2.1). Catalysed by glycine hydroxymethyltransferase: VDBG_03593, VDBG_07049.
Step 7: L-Serine + Glyoxylate <=> Hydroxypyruvate + Glycine (R00588, EC 2.6.1.45). Catalysed by alanine-glyoxylate transaminase / serine-glyoxylate transaminase / serine-pyruvate transaminase: VDBG_03393.
Step 8: Hydroxypyruvate => D-Glycerate. Reaction R01388 or R01392. No gene is listed for this step.
Step 9: D-Glycerate => 3-Phospho-D-glycerate. Reaction R01514. No gene is listed for this step.
Step 10: From the product of step 7: Glycine => Ammonia. Reaction R01221 (VDBG_02257, VDBG_09693, VDBG_04426, VDBG_06526), as in step 4 of module M00621.

Malonate semialdehyde pathway, propanoyl-CoA => acetyl-CoA (module M00013, partly present):
Step 1: Propanoyl-CoA => Propenoyl-CoA. Reaction R04432 or R12356. No gene is listed for this step.
Step 2: Propenoyl-CoA => 3-Hydroxypropionyl-CoA. 3-Hydroxypropionyl-CoA <=> Propenoyl-CoA + H2O (R03045, EC 4.2.1.17, 4.2.1.-). Catalysed by enoyl-CoA hydratase: VDBG_02437, VDBG_02839, VDBG_05776; multifunctional beta-oxidation protein: VDBG_06418.
Step 3: 3-Hydroxypropionyl-CoA => 3-Hydroxypropanoate. 3-Hydroxypropanoate + CoA <=> 3-Hydroxypropionyl-CoA + H2O (R03158, EC 3.1.2.4). Catalysed by 3-hydroxyisobutyryl-CoA hydrolase: VDBG_07520.
Step 4: 3-Hydroxypropanoate => 3-Oxopropanoate. 3-Hydroxypropanoate + NAD+ <=> 3-Oxopropanoate + NADH + H+ (R01608, EC 1.1.1.59). Catalysed by 3-hydroxyisobutyrate/3-hydroxypropionate dehydrogenase: VDBG_01344.
Step 5: 3-Oxopropanoate => Acetyl-CoA. 3-Oxopropanoate + CoA + NAD+ <=> Acetyl-CoA + CO2 + NADH + H+ (R00705, EC 1.2.1.18, 1.2.1.27). Catalysed by malonate-semialdehyde dehydrogenase (acetylating) / methylmalonate-semialdehyde dehydrogenase: VDBG_04579. Alternatively: 3-Oxopropanoate + CoA + NADP+ <=> Acetyl-CoA + CO2 + NADPH + H+ (R00706, EC 1.2.1.18). Catalysed by malonate-semialdehyde dehydrogenase (acetylating) / methylmalonate-semialdehyde dehydrogenase: VDBG_04579.

Further reactions:
Crotonoyl-CoA <=> (S)-3-Hydroxybutanoyl-CoA. (S)-3-Hydroxybutanoyl-CoA <=> Crotonoyl-CoA + H2O (R03026, EC 4.2.1.17). Catalysed by enoyl-CoA hydratase: VDBG_02437, VDBG_02839, VDBG_05776.
Acetoacetyl-CoA <=> Acetyl-CoA. 2 Acetyl-CoA <=> CoA + Acetoacetyl-CoA (R00238, EC 2.3.1.9). Catalysed by acetyl-CoA C-acetyltransferase: VDBG_03737, VDBG_04354.
Pyruvate => Oxaloacetate. ATP + Pyruvate + HCO3- <=> ADP + Orthophosphate + Oxaloacetate (R00344, EC 6.4.1.1). Catalysed by pyruvate carboxylase: VDBG_05024.
Oxaloacetate <=> L-Aspartate. L-Aspartate + 2-Oxoglutarate <=> Oxaloacetate + L-Glutamate (R00355, EC 2.6.1.1). Catalysed by aspartate aminotransferase, mitochondrial: VDBG_04026.
(S)-Malate <=> Pyruvate. (S)-Malate + NAD+ <=> Pyruvate + CO2 + NADH + H+ (R00214, EC 1.1.1.38). Catalysed by malate dehydrogenase (oxaloacetate-decarboxylating): VDBG_09981.
Pyruvate <=> L-Alanine. L-Alanine + 2-Oxoglutarate <=> Pyruvate + L-Glutamate (R00258, EC 2.6.1.2). Catalysed by alanine transaminase: VDBG_07968.
Acetate => Acetyl-CoA. ATP + Acetate + CoA <=> AMP + Diphosphate + Acetyl-CoA (R00235, EC 6.2.1.1). Catalysed by acetyl-CoA synthetase: VDBG_05406.
O-Acetyl-L-serine + Hydrogen sulfide => L-Cysteine. O-Acetyl-L-serine + Hydrogen sulfide <=> L-Cysteine + Acetate (R00897, EC 2.5.1.47). Catalysed by cysteine synthase: VDBG_02836; O-acetylhomoserine/O-acetylserine sulfhydrylase: VDBG_03027, VDBG_07576.
D-Ribose 5-phosphate <=> 5-Phospho-alpha-D-ribose 1-diphosphate. ATP + D-Ribose 5-phosphate <=> AMP + 5-Phospho-alpha-D-ribose 1-diphosphate (R01049, EC 2.7.6.1). Catalysed by ribose-phosphate pyrophosphokinase: VDBG_00142, VDBG_02464, VDBG_05227, VDBG_08317.
2-Methylcitrate => (Z)-But-2-ene-1,2,3-tricarboxylate. 2-Methylcitrate <=> (Z)-But-2-ene-1,2,3-tricarboxylate + H2O (R04424, EC 4.2.1.79). Catalysed by 2-methylcitrate dehydratase: VDBG_00695.
Pyruvate => Acetyl-CoA. Pyruvate + CoA + NAD+ <=> Acetyl-CoA + CO2 + NADH + H+ (R00209, EC 1.2.1.104). Catalysed by pyruvate dehydrogenase E1 component subunit alpha: VDBG_08696; pyruvate dehydrogenase E1 component subunit beta: VDBG_01915; dihydrolipoyl dehydrogenase: VDBG_09693; pyruvate dehydrogenase E2 component (dihydrolipoyllysine-residue acetyltransferase): VDBG_08499.
(S)-3-Hydroxybutanoyl-CoA <=> Acetoacetyl-CoA. (S)-3-Hydroxybutanoyl-CoA + NADP+ <=> Acetoacetyl-CoA + NADPH + H+ (R01976, EC 1.1.1.157). Catalysed by 3-hydroxybutyryl-CoA dehydrogenase: VDBG_00232.
2-Oxoglutarate => Succinyl-CoA. 2-Oxoglutarate + CoA + NAD+ <=> Succinyl-CoA + CO2 + NADH + H+ (R08549, EC 1.2.1.105). Catalysed by 2-oxoglutarate dehydrogenase E1 component: VDBG_03409; dihydrolipoyl dehydrogenase: VDBG_09693.
alpha-D-Glucose 6-phosphate <=> beta-D-Fructose 6-phosphate (R02740, EC 5.3.1.9). Catalysed by glucose-6-phosphate isomerase: VDBG_01174.
L-Serine => Ammonia + Pyruvate. L-Serine <=> Pyruvate + Ammonia (R00220, EC 4.3.1.17, 4.3.1.19). Catalysed by threonine dehydratase: VDBG_00312, VDBG_03923; L-serine/L-threonine ammonia-lyase: VDBG_02557.
Formate => CO2. Formate + NAD+ <=> H+ + CO2 + NADH (R00519, EC 1.17.1.9). Catalysed by formate dehydrogenase: VDBG_04089.
D-Gluconic acid => 6-Phospho-D-gluconate. ATP + D-Gluconic acid <=> ADP + 6-Phospho-D-gluconate (R01737, EC 2.7.1.12). Catalysed by gluconokinase: VDBG_04821.
Formaldehyde => Formate. S-Formylglutathione + H2O <=> Formate + Glutathione (R00527, EC 3.1.2.12). Catalysed by S-formylglutathione hydrolase: VDBG_08794.
Formaldehyde => Formate. Glutathione + Formaldehyde <=> S-(Hydroxymethyl)glutathione (R06982, EC 4.4.1.22). Catalysed by S-(hydroxymethyl)glutathione synthase: VDBG_01395.
Methanol => Formaldehyde. Methanol + Oxygen <=> Formaldehyde + Hydrogen peroxide (R00608, EC 1.1.3.13). Catalysed by alcohol oxidase: VDBG_05015, VDBG_07713, VDBG_09553.
Formamide => Formate + Ammonia. Formamide + H2O <=> Formate + Ammonia (R00524, EC 3.5.1.49). Catalysed by formamidase: VDBG_07449.
D-Glucono-1,5-lactone => D-Gluconic acid. D-Glucono-1,5-lactone + H2O <=> D-Gluconic acid (R01519, EC 3.1.1.17). Catalysed by gluconolactonase: VDBG_08613.

Modules complete in this genome:
Serine biosynthesis, glycerate-3P => serine (M00020)
Formaldehyde assimilation, xylulose monophosphate pathway (M00344)
Citrate cycle, first carbon oxidation, oxaloacetate => 2-oxoglutarate (M00010)
Glyoxylate cycle (M00012)
Glycolysis, core module involving three-carbon compounds (M00002)
Pentose phosphate pathway (Pentose phosphate cycle) (M00004)
PRPP biosynthesis, ribose-5P => PRPP (M00005)
Pentose phosphate pathway, oxidative phase, glucose-6P => ribulose-5P (M00006)
Glycolysis (Embden-Meyerhof pathway), glucose => pyruvate (M00001)
Pentose phosphate pathway, non-oxidative phase, fructose-6P => ribose-5P (M00007)
Glycine cleavage system (M00621)
Pyruvate oxidation, pyruvate => acetyl-CoA (M00307)
